Tryptophan Biosynthesis in Helicobacter pylori 26695
Subsystem of Helicobacter pylori 26695 (SystemsBioinformatics/cbmpy), a genome-scale metabolic model of Helicobacter pylori 26695. It holds 5 reactions and 5 genes.

1. Anthranilate synthase (ANS), EC 4.1.3.27
   Chorismate + L-Glutamine -> Anthranilate + L-Glutamate + H+ + Pyruvate  (cytosol)
   Genes: HP1282 and HP1281

2. Anthranilate phosphoribosyltransferase (ANPRT), EC 2.4.2.18
   Anthranilate + 5-Phospho-alpha-D-ribose 1-diphosphate -> Diphosphate + N-(5-Phospho-D-ribosyl)anthranilate  (cytosol)
   Genes: trpD [HP1280]

3. Tryptophan synthase (indoleglycerol phosphate) (TRPS1), EC 4.2.1.20
   C'-(3-Indolyl)-glycerol 3-phosphate + L-Serine -> Glyceraldehyde 3-phosphate + H2O + L-Tryptophan  (cytosol)
   Genes: HP1278 and trpA [HP1277]

4. Tryptophan synthase (indoleglycerol phosphate) (TRPS3), EC 4.1.2.8, 4.2.1.20
   C'-(3-Indolyl)-glycerol 3-phosphate -> Glyceraldehyde 3-phosphate + Indole  (cytosol)
   Genes: HP1278 and trpA [HP1277]

5. Tryptophan synthase (indole) (TRPS2), EC 4.2.1.122, 4.2.1.20
   Indole + L-Serine -> H2O + L-Tryptophan  (cytosol)
   Genes: HP1278 and trpA [HP1277]